One subsystem of Serinicoccus-marinus (paromita98/RECONSTRUCTION-OF-GENOME-SCALE-METABOLIC-MODEL), a genome-scale metabolic model of Serinicoccus marinus: 23 reactions and 11 genes.

1. 2,5-dioxopentanoate:NADP+ 5-oxidoreductase, EC 1.2.1.26
   H2O + NADP + 2,5-Dioxopentanoate <=> 2 H+ + 2-Oxoglutarate + NADPH  (cytosol)
   Genes: NZ_CP043808_1_1073696_1075090 or NZ_CP043808_1_1169361_1170830 or NZ_CP043808_1_118565_117198 or NZ_CP043808_1_1233613_1234986 or NZ_CP043808_1_1243230_1244666

2. Acetaldehyde:NAD+ oxidoreductase, EC 1.2.1.5
   H2O + NAD + Acetaldehyde => 2 H+ + NADH + Acetate  (cytosol)
   Genes: NZ_CP043808_1_1169361_1170830 or NZ_CP043808_1_118565_117186 or NZ_CP043808_1_1243230_1244666

3. 3-aminopropanal:NAD+ oxidoreductase, EC 1.2.1.5
   2 H+ + NADH + beta-Alanine <=> H2O + NAD + 3-Aminopropanal  (cytosol)
   Genes: NZ_CP043808_1_1169361_1170830 or NZ_CP043808_1_118565_117186 or NZ_CP043808_1_1243230_1244666

4. D-Glyceraldehyde:NAD+ oxidoreductase, EC 1.2.1.3, 1.1.1.70
   H2O + NAD + D-Glyceraldehyde => 2 H+ + NADH + Glycerate  (cytosol)
   Genes: NZ_CP043808_1_1169361_1170830 or NZ_CP043808_1_118565_117198 or NZ_CP043808_1_1243230_1244666

5. 4-Aminobutyraldehyde:NAD+ oxidoreductase, EC 1.2.1.3, 1.1.1.70
   H2O + NADP + 4-Aminobutanal => 2 H+ + NADPH + GABA  (cytosol)
   Genes: NZ_CP043808_1_1169361_1170830 or NZ_CP043808_1_118565_117198 or NZ_CP043808_1_1243230_1244666

6. 4-aminobutanal:NAD+ 1-oxidoreductase, EC 1.2.1.3, 1.1.1.70
   H2O + NAD + 4-Aminobutanal => 2 H+ + NADH + GABA  (cytosol)
   Genes: NZ_CP043808_1_1169361_1170830 or NZ_CP043808_1_118565_117198 or NZ_CP043808_1_1243230_1244666

7. Indole-3-acetaldehyde:NAD+ oxidoreductase, EC 1.2.1.3, 1.1.1.70
   H2O + NAD + Indoleacetaldehyde <=> 2 H+ + NADH + Indoleacetate  (cytosol)
   Genes: NZ_CP043808_1_1169361_1170830 or NZ_CP043808_1_118565_117198 or NZ_CP043808_1_1243230_1244666

8. 2-Propyn-1-al:NAD+ oxidoreductase, EC 1.2.1.3, 1.1.1.70
   H2O + NAD + 2-Propyn-1-al <=> 2 H+ + NADH + Propynoate  (cytosol)
   Genes: NZ_CP043808_1_1169361_1170830 or NZ_CP043808_1_118565_117198 or NZ_CP043808_1_1243230_1244666

9. D-Glucuronolactone:NAD+ oxidoreductase, EC 1.2.1.3, 1.1.1.70
   2 H2O + NAD + Glucurone => 3 H+ + NADH + D-Glucarate  (cytosol)
   Genes: NZ_CP043808_1_1169361_1170830 or NZ_CP043808_1_118565_117198 or NZ_CP043808_1_1243230_1244666

10. 4-Trimethylammoniobutanal:NAD+ 1-oxidoreductase, EC 1.2.1.47
   H2O + NAD + 4-Trimethylammoniobutanal <=> 2 H+ + NADH + gamma-butyrobetaine  (cytosol)
   Genes: NZ_CP043808_1_1169352_1170788 or NZ_CP043808_1_118565_117186 or NZ_CP043808_1_1233613_1234986 or NZ_CP043808_1_1243239_1244684

11. 3,4-Dihydroxyphenylacetaldehyde:NAD+ oxidoreductase, EC 1.2.1.5
   H2O + NAD + Protocatechuatealdehyde <=> 2 H+ + NADH + Homoprotocatechuate  (cytosol)
   Genes: NZ_CP043808_1_1169361_1170830 or NZ_CP043808_1_118433_117195 or NZ_CP043808_1_1233808_1234938 or NZ_CP043808_1_1243218_1244645

12. (S)-Methylmalonate semialdehyde:NAD+ oxidoreductase, EC 1.2.1.3, 1.1.1.70
   H2O + NAD + 3-Oxo-2-methylpropanoate <=> 2 H+ + NADH + Methylmalonate  (cytosol)
   Genes: NZ_CP043808_1_1169361_1170830 or NZ_CP043808_1_118565_117198 or NZ_CP043808_1_1243230_1244666

13. Imidazole acetaldehyde:NAD+ oxidoreductase, EC 1.2.1.3, 1.1.1.70
   H2O + NAD + Imidazole acetaldehyde <=> 2 H+ + NADH + 4-Imidazoleacetate  (cytosol)
   Genes: NZ_CP043808_1_1169361_1170830 or NZ_CP043808_1_118565_117198 or NZ_CP043808_1_1243230_1244666

14. 3alpha,7alpha-Dihydroxy-5beta-cholestan-26-al:NAD+ oxidoreductase, EC 1.2.1.3, 1.1.1.70
   H2O + NAD + 3alpha,7alpha-Dihydroxy-5beta-cholestan-26-al <=> 2 H+ + NADH + 3alpha,7alpha-Dihydroxy-5beta-cholestanate  (cytosol)
   Genes: NZ_CP043808_1_1169361_1170830 or NZ_CP043808_1_118565_117198 or NZ_CP043808_1_1243230_1244666

15. 3,4-Dihydroxymandelaldehyde:NAD+ oxidoreductase, EC 1.2.1.5
   H2O + NAD + 3,4-Dihydroxymandelaldehyde <=> 2 H+ + NADH + Dihydroxymandelic acid  (cytosol)
   Genes: NZ_CP043808_1_1169361_1170830 or NZ_CP043808_1_118565_117186 or NZ_CP043808_1_1243230_1244666

16. 3-Methoxy-4-hydroxyphenylglycolaldehyde:NAD+ oxidoreductase, EC 1.2.1.5
   H2O + NAD + 3-Methoxy-4-hydroxyphenylglycolaldehyde <=> 2 H+ + NADH + Vanillylmandelic acid  (cytosol)
   Genes: NZ_CP043808_1_1169361_1170830 or NZ_CP043808_1_118565_117186 or NZ_CP043808_1_1243230_1244666

17. 5-Hydroxyindoleacetaldehyde:NAD+ oxidoreductase, EC 1.2.1.3, 1.1.1.70
   H2O + NAD + 5-Hydroxyindoleacetaldehyde <=> 2 H+ + NADH + 5-Hydroxyindoleacetate  (cytosol)
   Genes: NZ_CP043808_1_1169361_1170830 or NZ_CP043808_1_118565_117198 or NZ_CP043808_1_1243230_1244666

18. N4-Acetylaminobutanal:NAD+ oxidoreductase, EC 1.2.1.3, 1.1.1.70
   H2O + NAD + N4-Acetylaminobutanal <=> 2 H+ + NADH + 4-Acetamidobutanoate  (cytosol)
   Genes: NZ_CP043808_1_1169361_1170830 or NZ_CP043808_1_118565_117198 or NZ_CP043808_1_1243230_1244666

19. Chloroacetaldehyde:NAD+ oxidoreductase, EC 1.2.1.3, 1.1.1.70
   H2O + NAD + 2-Chloroethanal <=> 2 H+ + NADH + Chloroacetic acid  (cytosol)
   Genes: NZ_CP043808_1_1169361_1170830 or NZ_CP043808_1_118565_117198 or NZ_CP043808_1_1243230_1244666

20. Aldehyde:NAD+ oxidoreductase, EC 1.2.1.3, 1.1.1.70
   H2O + NAD + Perillaldehyde <=> 2 H+ + NADH + Perillic acid  (cytosol)
   Genes: NZ_CP043808_1_1169361_1170830 or NZ_CP043808_1_118565_117198 or NZ_CP043808_1_1243230_1244666

21. 1-octanal dehydrogenase (NAD+), EC 1.2.1.3, 1.1.1.70
   H2O + NAD + octanal <=> 2 H+ + NADH + octanoate  (cytosol)
   Genes: NZ_CP043808_1_1169361_1170830 or NZ_CP043808_1_118565_117198 or NZ_CP043808_1_1243230_1244666

22. fatty aldehyde dehydrogenase, EC 1.2.1.3, 1.1.1.70
   H2O + NAD + 1-Octanal <=> 2 H+ + NADH + octanoate  (cytosol)
   Genes: NZ_CP043808_1_1169361_1170830 or NZ_CP043808_1_118565_117198 or NZ_CP043808_1_1243230_1244666

23. 3-Butyn-1-al:NAD+ oxidoreductase, EC 1.2.1.3, 1.1.1.70
   H2O + NAD + 3-Butyn-1-al <=> 2 H+ + NADH + 3-Butynoate  (cytosol)
   Genes: NZ_CP043808_1_1169361_1170830 or NZ_CP043808_1_118565_117198 or NZ_CP043808_1_1243230_1244666

Subsystem: alkane oxidation